Caccovivens_sp944383685_corn_gapFilled_adapted (ParkinsonLab/Chicken_microbiome): toluene degradation to benzoate
Organism: an organism or community that the file does not name
6 reactions and 2 genes.

- H2O + NAD + p-Hydroxybenzaldehyde <-> 2 H+ + NADH + 4-Hydroxybenzoate in the cytosol. 4-hydroxybenzaldehyde:NAD+ oxidoreductase (EC 1.2.1.28), no gene assigned.
- H2O + NAD + Benzaldehyde <-> 2 H+ + NADH + Benzoate in the cytosol. Benzaldehyde:NAD+ oxidoreductase (EC 1.2.1.28), encoded by k141_49_1966_542.
- H2O + NADP + p-Tolualdehyde <-> 2 H+ + NADPH + Toluate in the cytosol. p-Methylbenzaldehyde:NADP+ oxidoreductase (EC 1.2.1.7), encoded by k141_106_7043_8317 or k141_49_1966_542.
- H2O + NADP + o-Tolualdehyde <-> 2 H+ + NADPH + o-Toluate in the cytosol. rxn03934 (EC 1.2.1.7), encoded by k141_106_7043_8317 or k141_49_1966_542.
- H2O + NADP + m-Tolualdehyde <-> 2 H+ + NADPH + m-toluate in the cytosol. rxn03935 (EC 1.2.1.7), encoded by k141_106_7043_8317 or k141_49_1966_542.
- H2O + NAD + 3-Hydroxybenzaldehyde <-> 2 H+ + NADH + 3-Hydroxybenzoate in the cytosol. 3-hydroxybenzaldehyde:NAD+ oxidoreductase (EC 1.2.1.28), no gene assigned.